A KEGG organism pathway
Organism: Salmonella enterica subsp. enterica serovar Typhimurium T000240 (Prokaryotes > Bacteria > Enterobacteria > Salmonella)
The steps and any description are KEGG's general ones. This genome's genes are matched to them by orthology.

[Reaction sequence 1]
Step 1: Pyruvate + Thiamin diphosphate => 2-(alpha-Hydroxyethyl)thiamine diphosphate. Pyruvate + Thiamin diphosphate <=> 2-(alpha-Hydroxyethyl)thiamine diphosphate + CO2 (R00014, EC 1.2.4.1). Catalysed by pyruvate dehydrogenase E1 component: aceE (STMDT12_C01530).
Step 2: 2-(alpha-Hydroxyethyl)thiamine diphosphate + Enzyme N6-(lipoyl)lysine <=> [Dihydrolipoyllysine-residue acetyltransferase] S-acetyldihydrolipoyllysine + Thiamin diphosphate (R03270, EC 1.2.4.1). Catalysed by pyruvate dehydrogenase E1 component: aceE.
Step 3: [Dihydrolipoyllysine-residue acetyltransferase] S-acetyldihydrolipoyllysine <=> Acetyl-CoA + Enzyme N6-(dihydrolipoyl)lysine. Acetyl-CoA + Enzyme N6-(dihydrolipoyl)lysine <=> CoA + [Dihydrolipoyllysine-residue acetyltransferase] S-acetyldihydrolipoyllysine (R02569, EC 2.3.1.12). Catalysed by pyruvate dehydrogenase E2 component (dihydrolipoyllysine-residue acetyltransferase): aceF (STMDT12_C01540).
- Alternative to steps 1-3: Pyruvate => Acetyl-CoA. Pyruvate + CoA + NAD+ <=> Acetyl-CoA + CO2 + NADH + H+ (R00209, EC 1.2.1.104). Catalysed by pyruvate dehydrogenase E1 component: aceE; dihydrolipoyl dehydrogenase: STMDT12_C01550; pyruvate dehydrogenase E2 component (dihydrolipoyllysine-residue acetyltransferase): aceF. Alternatively: 2 Reduced ferredoxin + Acetyl-CoA + CO2 + 2 H+ <=> 2 Oxidized ferredoxin + Pyruvate + CoA (R01196, EC 1.2.7.1). Catalysed by pyruvate-ferredoxin/flavodoxin oxidoreductase: STMDT12_C16700. Alternatively: Pyruvate + CoA + Oxidized flavodoxin <=> Acetyl-CoA + CO2 + Reduced flavodoxin (R10866, EC 1.2.8.1). Catalysed by pyruvate-ferredoxin/flavodoxin oxidoreductase: STMDT12_C16700.
Step 4: Enzyme N6-(dihydrolipoyl)lysine <=> Enzyme N6-(lipoyl)lysine. Enzyme N6-(dihydrolipoyl)lysine + NAD+ <=> Enzyme N6-(lipoyl)lysine + NADH + H+ (R07618, EC 1.8.1.4). Catalysed by dihydrolipoyl dehydrogenase: STMDT12_C01550.

[Reaction sequence 2]
Step 1: Acetyl-CoA <=> Acetyl phosphate. Acetyl-CoA + Orthophosphate <=> CoA + Acetyl phosphate (R00230, EC 2.3.1.8). Catalysed by phosphotransacetylase: eutD (STMDT12_C24850); phosphate acetyltransferase: STMDT12_C23590.
Step 2: Acetyl phosphate <=> Acetate. ATP + Acetate <=> ADP + Acetyl phosphate (R00315, EC 2.7.2.1). Catalysed by acetate kinase: STMDT12_C23580.

[Reaction sequence 3]
Step 1: Phosphoenolpyruvate + CO2 => Oxaloacetate. Orthophosphate + Oxaloacetate <=> H2O + Phosphoenolpyruvate + CO2 (R00345, EC 4.1.1.31). Catalysed by phosphoenolpyruvate carboxylase: STMDT12_C42670.
Step 2: Oxaloacetate <=> (S)-Malate. (S)-Malate + NAD+ <=> Oxaloacetate + NADH + H+ (R00342, EC 1.1.1.37). Catalysed by malate dehydrogenase: STMDT12_C34170.

[Further reactions]
- (S)-Malate <=> Pyruvate + CO2. (S)-Malate + NADP+ <=> Pyruvate + CO2 + NADPH + H+ (R00216, EC 1.1.1.40). Catalysed by malate dehydrogenase (oxaloacetate-decarboxylating)(NADP+): STMDT12_C24910.
- Pyruvate <=> Phosphoenolpyruvate. ATP + Pyruvate + H2O <=> AMP + Phosphoenolpyruvate + Orthophosphate (R00199, EC 2.7.9.2). Catalysed by pyruvate, water dikinase: STMDT12_C13660.
- Phosphoenolpyruvate => Pyruvate. ATP + Pyruvate <=> ADP + Phosphoenolpyruvate (R00200, EC 2.7.1.40). Catalysed by pyruvate kinase: STMDT12_C13940, STMDT12_C19130.
- Acetyl phosphate => Acetate. Acetyl phosphate + H2O <=> Acetate + Orthophosphate (R00317, EC 3.6.1.7). Catalysed by acylphosphatase: STMDT12_C11060.
- Acetyl-CoA + Formate <=> Pyruvate. Acetyl-CoA + Formate <=> CoA + Pyruvate (R00212, EC 2.3.1.54). Catalysed by formate C-acetyltransferase: STMDT12_C09900, STMDT12_C32990.
- Acetate <=> Acetyl adenylate. ATP + Acetate <=> Diphosphate + Acetyl adenylate (R00316, EC 6.2.1.1). Catalysed by acetyl-CoA synthetase: STMDT12_C44110.
- Acetyl adenylate <=> Acetyl-CoA. Acetyl adenylate + CoA <=> AMP + Acetyl-CoA (R00236, EC 6.2.1.1). Catalysed by acetyl-CoA synthetase: STMDT12_C44110.
- Acetyl-CoA => Acetoacetyl-CoA. 2 Acetyl-CoA <=> CoA + Acetoacetyl-CoA (R00238, EC 2.3.1.9). Catalysed by acetyl-CoA C-acetyltransferase: STMDT12_C30690.
- Acetyl-CoA => (S)-Malate. (S)-Malate + CoA <=> Acetyl-CoA + H2O + Glyoxylate (R00472, EC 2.3.3.9). Catalysed by malate synthase: STMDT12_C43160.
- (S)-Malate <=> Pyruvate. (S)-Malate + NAD+ <=> Pyruvate + CO2 + NADH + H+ (R00214, EC 1.1.1.38). Catalysed by malate dehydrogenase (oxaloacetate-decarboxylating): STMDT12_C15850.
- Pyruvate => Acetate. Pyruvate + Ubiquinone + H2O <=> Acetate + Ubiquinol + CO2 (R03145, EC 1.2.5.1). Catalysed by pyruvate dehydrogenase (quinone): STMDT12_C09560.
- Acetyl-CoA => Malonyl-CoA. ATP + Acetyl-CoA + HCO3- <=> ADP + Orthophosphate + Malonyl-CoA (R00742, EC 6.4.1.2). Catalysed by acetyl-CoA carboxylase, biotin carboxylase subunit: STMDT12_C34390; acetyl-CoA carboxylase carboxyl transferase subunit alpha: STMDT12_C02330; acetyl-CoA carboxylase carboxyl transferase subunit beta: STMDT12_C23880; acetyl-CoA carboxylase biotin carboxyl carrier protein: STMDT12_C34380.
- Acetyl-CoA => alpha-Isopropylmalate. alpha-Isopropylmalate + CoA <=> Acetyl-CoA + 3-Methyl-2-oxobutanoic acid + H2O (R01213, EC 2.3.3.13). Catalysed by 2-isopropylmalate synthase: STMDT12_C01140.
- Pyruvate <=> (R)-Lactate. (R)-Lactate + Quinone <=> Pyruvate + Hydroquinone (R11591, EC 1.1.5.12). Catalysed by D-lactate dehydrogenase (quinone): STMDT12_C21890.
- (R)-Lactate <=> Pyruvate. (R)-Lactate + NAD+ <=> Pyruvate + NADH + H+ (R00704, EC 1.1.1.28). Catalysed by D-lactate dehydrogenase (quinone): STMDT12_C21890; D-lactate dehydrogenase: STMDT12_C16670.
- Oxaloacetate <=> Phosphoenolpyruvate. ATP + Oxaloacetate <=> ADP + Phosphoenolpyruvate + CO2 (R00341, EC 4.1.1.49). Catalysed by phosphoenolpyruvate carboxykinase (ATP): STMDT12_C35550.
- Phosphoenolpyruvate => Pyruvate. Nucleoside triphosphate + Pyruvate <=> NDP + Phosphoenolpyruvate (R02320, EC 2.7.1.40). Catalysed by pyruvate kinase: STMDT12_C13940, STMDT12_C19130.
- Oxaloacetate => Pyruvate. Oxaloacetate + 2 Sodium cation <=> Pyruvate + CO2 + 2 Sodium cation (R12212, EC 7.2.4.2). Catalysed by oxaloacetate decarboxylase (Na+ extruding) subunit alpha: STMDT12_C00560, STMDT12_C08200, STMDT12_C34100; oxaloacetate decarboxylase (Na+ extruding) subunit gamma: STMDT12_C00570, STMDT12_C08190, STMDT12_C34110; carboxybiotin decarboxylase: STMDT12_C00550, STMDT12_C08210, STMDT12_C34090.
- (S)-Malate <=> Fumarate. (S)-Malate <=> Fumarate + H2O (R01082, EC 4.2.1.2). Catalysed by fumarate hydratase D: STMDT12_C14040; fumarate hydratase, class I: STMDT12_C14810, STMDT12_C44330; fumarate hydratase subunit alpha: STMDT12_C08150; fumarate hydratase subunit beta: STMDT12_C08140; fumarate hydratase, class II: fumC (STMDT12_C14820).
- Fumarate => Succinate. Quinone + Succinate <=> Hydroquinone + Fumarate (R02164, EC 1.3.5.1). Catalysed by succinate dehydrogenase flavoprotein subunit: STMDT12_C44750; succinate dehydrogenase iron-sulfur subunit: STMDT12_C44740; succinate dehydrogenase subunit C: STMDT12_C44730; succinate dehydrogenase subunit D: STMDT12_C44720.
- (S)-Lactate => Pyruvate. (S)-Lactate + 2 Ferricytochrome c <=> Pyruvate + 2 Ferrocytochrome c + 2 H+ (R00196, EC 1.1.2.3). Catalysed by L-lactate dehydrogenase (cytochrome): lldD (STMDT12_C37510).
- Ethanol <=> Acetaldehyde. Ethanol + NADP+ <=> Acetaldehyde + NADPH + H+ (R00746, EC 1.1.1.2). Catalysed by alcohol/geraniol dehydrogenase (NADP+): STMDT12_C46140.
- Acetaldehyde <=> Acetyl-CoA. Acetaldehyde + CoA + NAD+ <=> Acetyl-CoA + NADH + H+ (R00228, EC 1.2.1.10). Catalysed by aldehyde dehydrogenase: STMDT12_C24820; acetaldehyde dehydrogenase / alcohol dehydrogenase: STMDT12_C17710.
- Acetaldehyde <=> Acetate. Acetaldehyde + NADP+ + H2O <=> Acetate + NADPH + H+ (R00711, EC 1.2.1.-). Catalysed by aldehyde dehydrogenase: STMDT12_C37370.
- Ethanol <=> Acetaldehyde. Ethanol + NAD+ <=> Acetaldehyde + NADH + H+ (R00754, EC 1.1.1.1). Catalysed by S-(hydroxymethyl)glutathione dehydrogenase / alcohol dehydrogenase: STMDT12_C16460; alcohol dehydrogenase: STMDT12_C24800; acetaldehyde dehydrogenase / alcohol dehydrogenase: STMDT12_C17710; alcohol dehydrogenase, propanol-preferring: STMDT12_C15860; alcohol dehydrogenase: STMDT12_C41900.
- (R)-S-Lactoylglutathione => (R)-Lactate. (R)-S-Lactoylglutathione + H2O <=> Glutathione + (R)-Lactate (R01736, EC 3.1.2.6). Catalysed by hydroxyacylglutathione hydrolase: STMDT12_C02570, STMDT12_C10140.
- (R)-Lactaldehyde <=> Methylglyoxal. (R)-Lactaldehyde + NAD+ <=> Methylglyoxal + NADH + H+ (R02527, EC 1.1.1.79). Catalysed by glyoxylate/hydroxypyruvate reductase: STMDT12_C11530.
- (R)-S-Lactoylglutathione <=> Methylglyoxal. (R)-S-Lactoylglutathione <=> Glutathione + Methylglyoxal (R02530, EC 4.4.1.5). Catalysed by lactoylglutathione lyase: STMDT12_C14490.

[Other genes on the map]
- STMDT12_C37030: 2-ketogluconate reductase [K00090; EC 1.1.1.79, 1.1.1.81, 1.1.1.215]

[Compounds on the reference map, across all species]
Pyruvate; Acetyl-CoA; Acetate; Oxaloacetate; Succinate; Formate; Thiamin diphosphate; Phosphoenolpyruvate; Malonyl-CoA; Acetaldehyde; Fumarate; (S)-Malate; (S)-Lactate; Acetyl phosphate; (R)-Lactate; Acetoacetyl-CoA; (S)-Lactaldehyde; Ethanol; Methylglyoxal; (R)-Lactaldehyde; (R)-2-Hydroxybutane-1,2,4-tricarboxylate; (R)-2-Ethylmalate; alpha-Isopropylmalate; Acetylenedicarboxylate; (R)-S-Lactoylglutathione; 2-Hydroxyethylenedicarboxylate; 2-(alpha-Hydroxyethyl)thiamine diphosphate; Acetyl adenylate; 2-Propylmalate; Enzyme N6-(lipoyl)lysine; Enzyme N6-(dihydrolipoyl)lysine; [Dihydrolipoyllysine-residue acetyltransferase] S-acetyldihydrolipoyllysine

The pathway described above: Pyruvate metabolism - Salmonella enterica subsp. enterica serovar Typhimurium T000240
KEGG pathway sem00620
Class: Metabolism > Carbohydrate metabolism

[Modules complete in this genome]
- Phosphate acetyltransferase-acetate kinase pathway, acetyl-CoA => acetate (M00579)
- CAM (Crassulacean acid metabolism), dark (M00168)
- Pyruvate oxidation, pyruvate => acetyl-CoA (M00307)

[Related pathways]
- Glycolysis / Gluconeogenesis; Citrate cycle (TCA cycle); Fatty acid biosynthesis; Alanine, aspartate and glutamate metabolism; Glycine, serine and threonine metabolism; Valine, leucine and isoleucine biosynthesis; Lysine biosynthesis; Glyoxylate and dicarboxylate metabolism; Propanoate metabolism; Butanoate metabolism; Nicotinate and nicotinamide metabolism
